# Cardiolipin Biosynthesis CL(20:5(5Z,8Z,11Z,14Z,17Z)/16:0/20:2(11Z,14Z)/16:1(9Z)) (SMP0233732)

Organism: Homo sapiens
Category: Metabolite Pathway / Metabolic

## Reactions among these elements
1. Dihydroxyacetone phosphate + NADH => Glycerol 3-phosphate + NAD; catalysed by Glycerol-3-phosphate dehydrogenase [NAD(+)], cytoplasmic (GPD1)
2. Eicosapentaenoyl-CoA + Glycerol 3-phosphate => Coenzyme A + LysoPA(20:5(5Z,8Z,11Z,14Z,17Z)/0:0); catalysed by Glycerol-3-phosphate acyltransferase (GPAM)

## Proteins
Glycerol-3-phosphate dehydrogenase [NAD(+)], cytoplasmic (GPD1, P21695); 1-Acyl-sn-glycerol-3-phosphate acyltransferase epsilon (AGPAT5, Q9NUQ2); Phosphatidate cytidylyltransferase 2 (CDS2, O95674); CDP-diacylglycerol--glycerol-3-phosphate 3-phosphatidyltransferase, mitochondrial (PGS1, Q32NB8); Phosphatidylglycerophosphatase and protein-tyrosine phosphatase 1 (PTPMT1, Q8WUK0); Cardiolipin synthase (CRLS1, Q9UJA2); Glycerol-3-phosphate acyltransferase

## Genes in the diagram
GPAM

## Metabolites
Coenzyme A; Cytidine monophosphate; Cytidine triphosphate; Dihydroxyacetone phosphate; Eicosapentaenoyl-CoA; Glycerol 3-phosphate; Hydrogen Ion; LysoPA(20:5(5Z,8Z,11Z,14Z,17Z)/0:0); NAD; NADH; PA(20:5(5Z,8Z,11Z,14Z,17Z)/16:0); PG(16:0/16:0); Phosphate; Pyrophosphate; Water

## Description
Cardiolipin (CL) is an important component of the inner mitochondrial membrane where it constitutes about 20% of the total lipid composition. It is essential for the optimal function of numerous enzymes that are involved in mitochondrial energy metabolism (Wikipedia). Cardiolipin biosynthesis occurs mainly in the mitochondria, but there also exists an alternative synthesis route for CDP-diacylglycerol that takes place in the endoplasmic reticulum. This second route may supplement this pathway. All membrane-localized enzymes are coloured dark green in the image. First, dihydroxyacetone phosphate (or glycerone phosphate) from glycolysis is used by the cytosolic enzyme glycerol-3-phosphate dehydrogenase [NAD(+)] to synthesize sn-glycerol 3-phosphate. Second, the mitochondrial outer membrane enzyme glycerol-3-phosphate acyltransferase esterifies an acyl-group to the sn-1 position of sn-glycerol 3-phosphate to form 1-acyl-sn-glycerol 3-phosphate (lysophosphatidic acid or LPA). Third, the enzyme 1-acyl-sn-glycerol-3-phosphate acyltransferase converts LPA into phosphatidic acid (PA or 1,2-diacyl-sn-glycerol 3-phosphate) by esterifying an acyl-group to the sn-2 position of the glycerol backbone. PA is then transferred to the inner mitochondrial membrane to continue cardiolipin synthesis. Fourth, magnesium-dependent phosphatidate cytidylyltransferase catalyzes the conversion of PA into CDP-diacylglycerol. Fifth, CDP-diacylglycerol--glycerol-3-phosphate 3-phosphatidyltransferase synthesizes phosphatidylglycerophosphate (PGP). Sixth, phosphatidylglycerophosphatase and protein-tyrosine phosphatase dephosphorylates PGP to form phosphatidylglycerol (PG). Last, cardiolipin synthase catalyzes the synthesis of cardiolipin by transferring a phosphatidyl group from a second CDP-diacylglycerol to PG. It requires a divalent metal cation cofactor.

## References
PMID 16678169, PMID 21173190, PMID 22409430, PMID 18238778, PMID 16460752, PMID 24549054, PMID 7772607, PMID 14702039, PMID 17974005